A KEGG organism pathway
Organism: Listeria monocytogenes La111 (serotype 1/2a) (Prokaryotes > Bacteria > Bacilli > Listeria)
Genes are placed on KEGG's reference pathway by orthology. The organism may not use every step.

Interactions and regulation (reference wiring, genes placed by orthology):
- Key: -> activation, -| inhibition, => induced expression, =| repressed expression, --- binding, -+- dissociation, ..> indirect effect, -/- lost interaction, ... state change.
- BN418_1177 [dltD] --- BN418_1179 [dltB]
- BN418_1178 [dltC] --- D-Alanine

Genes:
- BN418_0133: Sporulation-specific N-acetylmuramoyl-L-alanine amidase [K01448; EC 3.5.1.28]
- BN418_1783: Putative N-acetylmuramoyl-L-alanine amidase YrvJ [K01448; EC 3.5.1.28]
- BN418_1181: D-alanine--poly(phosphoribitol) ligase subunit 1 [K03367; EC 6.1.1.13]
- BN418_1179: membrane protein involved in D-alanine export [K03739]
- BN418_1177: D-alanine transfer protein [K03740]
- BN418_1178: D-alanine--poly(phosphoribitol) ligase subunit 2 [K14188; EC 6.1.1.13]
- BN418_2028: Phosphatidylglycerol lysyltransferase [K14205; EC 2.3.2.3]

Name of this pathway: Cationic antimicrobial peptide (CAMP) resistance - Listeria monocytogenes La111 (serotype 1/2a)
KEGG pathway lmoe01503
Class: Human Diseases > Drug resistance: antimicrobial
